ecModel (SysBioChalmers/EnzymeConstrained_humanModels): Transport (part 8 of 100)
Organism: Homo sapiens
21240 reactions and 2308 genes.
The model file names no subsystems; reactions are grouped by the subsystem or pathway that their identifiers have in BiGG, VMH, KEGG or MetaCyc, so a group may be only a fragment of its pathway.

- 1.93992e-07 prot_Q6UWM9 [extracellular] + pmet_HMR_6836 [cytosol] => reverse triiodthyronine [cytosol] + UDP-glucuronate [cytosol]. (No1), encoded by UGT2A3.
- 1.93992e-07 prot_Q9BY64 [extracellular] + pmet_HMR_6836 [cytosol] => reverse triiodthyronine [cytosol] + UDP-glucuronate [cytosol]. (No2), encoded by UGT2B28.
- 1.93992e-07 prot_Q6NUS8 [extracellular] + pmet_HMR_6836 [cytosol] => reverse triiodthyronine [cytosol] + UDP-glucuronate [cytosol]. (No3), encoded by UGT3A1.
- 1.93992e-07 prot_Q3SY77 [extracellular] + pmet_HMR_6836 [cytosol] => reverse triiodthyronine [cytosol] + UDP-glucuronate [cytosol]. (No4), encoded by UGT3A2.
- 1.93992e-07 prot_P16662 [extracellular] + pmet_HMR_6836 [cytosol] => reverse triiodthyronine [cytosol] + UDP-glucuronate [cytosol]. (No5), encoded by UGT2B7.
- 1.93992e-07 prot_P54855 [extracellular] + pmet_HMR_6836 [cytosol] => reverse triiodthyronine [cytosol] + UDP-glucuronate [cytosol]. (No6), encoded by UGT2B15.
- 1.93992e-07 prot_O75795 [extracellular] + pmet_HMR_6836 [cytosol] => reverse triiodthyronine [cytosol] + UDP-glucuronate [cytosol]. (No7), encoded by UGT2B17.
- 1.93992e-07 prot_O75310 [extracellular] + pmet_HMR_6836 [cytosol] => reverse triiodthyronine [cytosol] + UDP-glucuronate [cytosol]. (No8), encoded by UGT2B11.
- 1.93992e-07 prot_Q6UWM9 [extracellular] + pmet_HMR_6837 [endoplasmic reticulum] => 3,3,5-triiodo-L-thyronine-beta-D-glucuronoside [endoplasmic reticulum] + UDP [endoplasmic reticulum]. (No1), encoded by UGT2A3.
- 1.93992e-07 prot_Q9BY64 [extracellular] + pmet_HMR_6837 [endoplasmic reticulum] => 3,3,5-triiodo-L-thyronine-beta-D-glucuronoside [endoplasmic reticulum] + UDP [endoplasmic reticulum]. (No2), encoded by UGT2B28.
- 1.93992e-07 prot_Q6NUS8 [extracellular] + pmet_HMR_6837 [endoplasmic reticulum] => 3,3,5-triiodo-L-thyronine-beta-D-glucuronoside [endoplasmic reticulum] + UDP [endoplasmic reticulum]. (No3), encoded by UGT3A1.
- 1.93992e-07 prot_Q3SY77 [extracellular] + pmet_HMR_6837 [endoplasmic reticulum] => 3,3,5-triiodo-L-thyronine-beta-D-glucuronoside [endoplasmic reticulum] + UDP [endoplasmic reticulum]. (No4), encoded by UGT3A2.
- 1.93992e-07 prot_P16662 [extracellular] + pmet_HMR_6837 [endoplasmic reticulum] => 3,3,5-triiodo-L-thyronine-beta-D-glucuronoside [endoplasmic reticulum] + UDP [endoplasmic reticulum]. (No5), encoded by UGT2B7.
- 1.93992e-07 prot_P54855 [extracellular] + pmet_HMR_6837 [endoplasmic reticulum] => 3,3,5-triiodo-L-thyronine-beta-D-glucuronoside [endoplasmic reticulum] + UDP [endoplasmic reticulum]. (No6), encoded by UGT2B15.
- 1.93992e-07 prot_O75795 [extracellular] + pmet_HMR_6837 [endoplasmic reticulum] => 3,3,5-triiodo-L-thyronine-beta-D-glucuronoside [endoplasmic reticulum] + UDP [endoplasmic reticulum]. (No7), encoded by UGT2B17.
- 1.93992e-07 prot_O75310 [extracellular] + pmet_HMR_6837 [endoplasmic reticulum] => 3,3,5-triiodo-L-thyronine-beta-D-glucuronoside [endoplasmic reticulum] + UDP [endoplasmic reticulum]. (No8), encoded by UGT2B11.
- 0.000534188 prot_O43704 [extracellular] + pmet_HMR_6838 [cytosol] => 3,5,3-triiodothyronine-4-sulfate [cytosol] + PAP [cytosol]. (No1), encoded by SULT1B1.
- 0.000534188 prot_O00338 [extracellular] + pmet_HMR_6838 [cytosol] => 3,5,3-triiodothyronine-4-sulfate [cytosol] + PAP [cytosol]. (No2), encoded by SULT1C2.
- 2.68817 prot_Q92813 [extracellular] + pmet_HMR_6841 [endoplasmic reticulum] => NADPH [endoplasmic reticulum] + triiodothyronine [endoplasmic reticulum]. (No1), encoded by DIO2.
- 2.68817 prot_P49895 [extracellular] + pmet_HMR_6841 [endoplasmic reticulum] => NADPH [endoplasmic reticulum] + triiodothyronine [endoplasmic reticulum]. (No2), encoded by DIO1.
- 1.93992e-07 prot_Q6UWM9 [extracellular] + pmet_HMR_6842 [cytosol] => 3,5-diiodo-L-thyronine [cytosol] + UDP-glucuronate [cytosol]. (No1), encoded by UGT2A3.
- 1.93992e-07 prot_Q9BY64 [extracellular] + pmet_HMR_6842 [cytosol] => 3,5-diiodo-L-thyronine [cytosol] + UDP-glucuronate [cytosol]. (No2), encoded by UGT2B28.
- 1.93992e-07 prot_Q6NUS8 [extracellular] + pmet_HMR_6842 [cytosol] => 3,5-diiodo-L-thyronine [cytosol] + UDP-glucuronate [cytosol]. (No3), encoded by UGT3A1.
- 1.93992e-07 prot_Q3SY77 [extracellular] + pmet_HMR_6842 [cytosol] => 3,5-diiodo-L-thyronine [cytosol] + UDP-glucuronate [cytosol]. (No4), encoded by UGT3A2.
- 1.93992e-07 prot_P16662 [extracellular] + pmet_HMR_6842 [cytosol] => 3,5-diiodo-L-thyronine [cytosol] + UDP-glucuronate [cytosol]. (No5), encoded by UGT2B7.
- 1.93992e-07 prot_P54855 [extracellular] + pmet_HMR_6842 [cytosol] => 3,5-diiodo-L-thyronine [cytosol] + UDP-glucuronate [cytosol]. (No6), encoded by UGT2B15.
- 1.93992e-07 prot_O75795 [extracellular] + pmet_HMR_6842 [cytosol] => 3,5-diiodo-L-thyronine [cytosol] + UDP-glucuronate [cytosol]. (No7), encoded by UGT2B17.
- 1.93992e-07 prot_O75310 [extracellular] + pmet_HMR_6842 [cytosol] => 3,5-diiodo-L-thyronine [cytosol] + UDP-glucuronate [cytosol]. (No8), encoded by UGT2B11.
- 0.000534188 prot_O43704 [extracellular] + pmet_HMR_6844 [cytosol] => 3,5-diiodo-L-thyronine-4-O-sulfate [cytosol] + PAP [cytosol]. (No1), encoded by SULT1B1.
- 0.000534188 prot_O00338 [extracellular] + pmet_HMR_6844 [cytosol] => 3,5-diiodo-L-thyronine-4-O-sulfate [cytosol] + PAP [cytosol]. (No2), encoded by SULT1C2.
- 2.68817 prot_Q92813 [extracellular] + pmet_HMR_6849 [endoplasmic reticulum] => 3-monoiodo-L-thyronine [endoplasmic reticulum] + iodide [endoplasmic reticulum] + NADP+ [endoplasmic reticulum]. (No1), encoded by DIO2.
- 2.68817 prot_P49895 [extracellular] + pmet_HMR_6849 [endoplasmic reticulum] => 3-monoiodo-L-thyronine [endoplasmic reticulum] + iodide [endoplasmic reticulum] + NADP+ [endoplasmic reticulum]. (No2), encoded by DIO1.
- 0.000534188 prot_O43704 [extracellular] + pmet_HMR_6850 [cytosol] => 3-monoiodo-L-thyronine-4-O-sulfate [cytosol] + PAP [cytosol]. (No1), encoded by SULT1B1.
- 0.000534188 prot_O00338 [extracellular] + pmet_HMR_6850 [cytosol] => 3-monoiodo-L-thyronine-4-O-sulfate [cytosol] + PAP [cytosol]. (No2), encoded by SULT1C2.
- 2.68817 prot_Q92813 [extracellular] + pmet_HMR_6854 [cytosol] => NADPH [cytosol] + thyroxine [cytosol]. (No1), encoded by DIO2.
- 2.68817 prot_P49895 [extracellular] + pmet_HMR_6854 [cytosol] => NADPH [cytosol] + thyroxine [cytosol]. (No2), encoded by DIO1.
- 2.68817 prot_Q92813 [extracellular] + pmet_HMR_6855 [endoplasmic reticulum] => NADPH [endoplasmic reticulum] + thyroxine [endoplasmic reticulum]. (No1), encoded by DIO2.
- 2.68817 prot_P49895 [extracellular] + pmet_HMR_6855 [endoplasmic reticulum] => NADPH [endoplasmic reticulum] + thyroxine [endoplasmic reticulum]. (No2), encoded by DIO1.
- 2.89352e-08 prot_P10620 [extracellular] + pmet_HMR_6883 [cytosol] => GSH [cytosol] + L-dopaquinone [cytosol]. (No1), encoded by MGST1.
- 2.89352e-08 prot_Q9H4Y5 [extracellular] + pmet_HMR_6883 [cytosol] => GSH [cytosol] + L-dopaquinone [cytosol]. (No2), encoded by GSTO2.
- 2.89352e-08 prot_P09211 [extracellular] + pmet_HMR_6883 [cytosol] => GSH [cytosol] + L-dopaquinone [cytosol]. (No3), encoded by GSTP1.
- 2.89352e-08 prot_Q99735 [extracellular] + pmet_HMR_6883 [cytosol] => GSH [cytosol] + L-dopaquinone [cytosol]. (No4), encoded by MGST2.
- 2.89352e-08 prot_O43708 [extracellular] + pmet_HMR_6883 [cytosol] => GSH [cytosol] + L-dopaquinone [cytosol]. (No5), encoded by GSTZ1.
- 2.89352e-08 prot_P0CG30 [extracellular] + pmet_HMR_6883 [cytosol] => GSH [cytosol] + L-dopaquinone [cytosol]. (No6), encoded by GSTT2B.
- 2.89352e-08 prot_P09488 [extracellular] + pmet_HMR_6883 [cytosol] => GSH [cytosol] + L-dopaquinone [cytosol]. (No7), encoded by GSTM1.
- 2.89352e-08 prot_P46439 [extracellular] + pmet_HMR_6883 [cytosol] => GSH [cytosol] + L-dopaquinone [cytosol]. (No8), encoded by GSTM5.
- 2.89352e-08 prot_P21266 [extracellular] + pmet_HMR_6883 [cytosol] => GSH [cytosol] + L-dopaquinone [cytosol]. (No9), encoded by GSTM3.
- 2.89352e-08 prot_O14880 [extracellular] + pmet_HMR_6883 [cytosol] => GSH [cytosol] + L-dopaquinone [cytosol]. (No10), encoded by MGST3.
- 2.89352e-08 prot_P78417 [extracellular] + pmet_HMR_6883 [cytosol] => GSH [cytosol] + L-dopaquinone [cytosol]. (No11), encoded by GSTO1.
- 2.89352e-08 prot_O60760 [extracellular] + pmet_HMR_6883 [cytosol] => GSH [cytosol] + L-dopaquinone [cytosol]. (No12), encoded by HPGDS.
- 2.89352e-08 prot_Q03013 [extracellular] + pmet_HMR_6883 [cytosol] => GSH [cytosol] + L-dopaquinone [cytosol]. (No13), encoded by GSTM4.
- 2.89352e-08 prot_O15217 [extracellular] + pmet_HMR_6883 [cytosol] => GSH [cytosol] + L-dopaquinone [cytosol]. (No14), encoded by GSTA4.
- 2.89352e-08 prot_Q16772 [extracellular] + pmet_HMR_6883 [cytosol] => GSH [cytosol] + L-dopaquinone [cytosol]. (No15), encoded by GSTA3.
- 2.89352e-08 prot_Q7RTV2 [extracellular] + pmet_HMR_6883 [cytosol] => GSH [cytosol] + L-dopaquinone [cytosol]. (No16), encoded by GSTA5.
- 2.89352e-08 prot_Q9Y2Q3 [extracellular] + pmet_HMR_6883 [cytosol] => GSH [cytosol] + L-dopaquinone [cytosol]. (No17), encoded by GSTK1.
- 2.89352e-08 prot_P28161 [extracellular] + pmet_HMR_6883 [cytosol] => GSH [cytosol] + L-dopaquinone [cytosol]. (No18), encoded by GSTM2.
- 2.89352e-08 prot_P08263 [extracellular] + pmet_HMR_6883 [cytosol] => GSH [cytosol] + L-dopaquinone [cytosol]. (No19), encoded by GSTA1.
- 2.89352e-08 prot_P09210 [extracellular] + pmet_HMR_6883 [cytosol] => GSH [cytosol] + L-dopaquinone [cytosol]. (No20), encoded by GSTA2.
- 1.32749e-08 prot_P30041 [extracellular] + pmet_HMR_7628 [cytosol] => 2-phenylacetamide [cytosol] + CO2 [cytosol] + H2O [cytosol]. (No1), encoded by PRDX6.
- 2.04248e-05 prot_P11678 [extracellular] + pmet_HMR_7628 [cytosol] => 2-phenylacetamide [cytosol] + CO2 [cytosol] + H2O [cytosol]. (No2), encoded by EPX.
- 2.04248e-05 prot_Q92626 [extracellular] + pmet_HMR_7628 [cytosol] => 2-phenylacetamide [cytosol] + CO2 [cytosol] + H2O [cytosol]. (No3), encoded by PXDN.
- 2.04248e-05 prot_P22079 [extracellular] + pmet_HMR_7628 [cytosol] => 2-phenylacetamide [cytosol] + CO2 [cytosol] + H2O [cytosol]. (No4), encoded by LPO.
- pmet_HMR_3875 [cytosol] + 3.14584 prot_Q9NZL9 [extracellular] => Pi [cytosol] + PPi [cytosol] + SAM [cytosol]. (No1), encoded by MAT2B.
- pmet_HMR_3875 [cytosol] + 3.14584 prot_Q00266 [extracellular] => Pi [cytosol] + PPi [cytosol] + SAM [cytosol]. (No2), encoded by MAT1A.
- pmet_HMR_3875 [cytosol] + 3.14584 prot_P31153 [extracellular] => Pi [cytosol] + PPi [cytosol] + SAM [cytosol]. (No3), encoded by MAT2A.
- pmet_HMR_3877 [cytosol] + 4.16708e-08 prot_P23526 [extracellular] => adenosine [cytosol] + homocysteine [cytosol]. (No1), encoded by AHCY.
- pmet_HMR_3877 [cytosol] + 4.16708e-08 prot_Q96HN2 [extracellular] => adenosine [cytosol] + homocysteine [cytosol]. (No2), encoded by AHCYL2.
- pmet_HMR_3877 [cytosol] + 4.16708e-08 prot_O43865 [extracellular] => adenosine [cytosol] + homocysteine [cytosol]. (No3), encoded by AHCYL1.
- 8.62664e-07 prot_P17174 [extracellular] + pmet_HMR_3912 [cytosol] => glutamate [cytosol] + mercaptopyruvate [cytosol]. (No1), encoded by GOT1.
- 6.31313e-07 prot_P00505 [extracellular] + pmet_HMR_3912 [cytosol] => glutamate [cytosol] + mercaptopyruvate [cytosol]. (No2), encoded by GOT2.
- pmet_HMR_3920 [cytosol] + 2.20109e-08 prot_P27169 [extracellular] => homocysteine [cytosol]. (No1), encoded by PON1.
- pmet_HMR_3920 [cytosol] + 2.20109e-08 prot_Q15166 [extracellular] => homocysteine [cytosol]. (No2), encoded by PON3.
- pmet_HMR_3920 [cytosol] + 5.81368e-08 prot_Q15165 [extracellular] => homocysteine [cytosol]. (No3), encoded by PON2.
- pmet_HMR_3928 [cytosol] + 1.213e-06 prot_P25325 [extracellular] => H2S2O3 [cytosol] + pyruvate [cytosol]. (No1), encoded by MPST.
- pmet_HMR_3928 [cytosol] + 5.17101e-05 prot_Q16762 [extracellular] => H2S2O3 [cytosol] + pyruvate [cytosol]. (No2), encoded by TST.
- pmet_HMR_3995 [cytosol] + 8.34168e-06 prot_Q674R7 [extracellular] => 2 cysteine [cytosol] + NADP+ [cytosol]. (No1), encoded by ATG9B.
- 8.34168e-06 prot_Q9NNW7 [extracellular] + pmet_HMR_3995 [cytosol] => 2 cysteine [cytosol] + NADP+ [cytosol]. (No2), encoded by TXNRD2.
- 8.34168e-06 prot_Q86VQ6 [extracellular] + pmet_HMR_3995 [cytosol] => 2 cysteine [cytosol] + NADP+ [cytosol]. (No3), encoded by TXNRD3.
- 8.34168e-06 prot_Q16881 [extracellular] + pmet_HMR_3995 [cytosol] => 2 cysteine [cytosol] + NADP+ [cytosol]. (No4), encoded by TXNRD1.
- pmet_HMR_4072 [cytosol] + 0.0213675 prot_Q9UBC3 [extracellular] => DNA-5-methylcytosine [cytosol] + H+ [cytosol] + SAH [cytosol]. (No1), encoded by DNMT3B.
- pmet_HMR_4072 [cytosol] + 0.0213675 prot_O14717 [extracellular] => DNA-5-methylcytosine [cytosol] + H+ [cytosol] + SAH [cytosol]. (No2), encoded by TRDMT1.
- pmet_HMR_4072 [cytosol] + 0.0213675 prot_Q9Y6K1 [extracellular] => DNA-5-methylcytosine [cytosol] + H+ [cytosol] + SAH [cytosol]. (No3), encoded by DNMT3A.
- pmet_HMR_4072 [cytosol] + 0.0213675 prot_P26358 [extracellular] => DNA-5-methylcytosine [cytosol] + H+ [cytosol] + SAH [cytosol]. (No4), encoded by DNMT1.
- 1.213e-06 prot_P25325 [extracellular] + pmet_HMR_6515 [cytosol] => pyruvate [cytosol] + thiosulfate [cytosol]. (No1), encoded by MPST.
- 5.17101e-05 prot_Q16762 [extracellular] + pmet_HMR_6515 [cytosol] => pyruvate [cytosol] + thiosulfate [cytosol]. (No2), encoded by TST.
- 1.213e-06 prot_P25325 [extracellular] + pmet_HMR_6518 [cytosol] => pyruvate [cytosol] + thiocyanate [cytosol]. (No1), encoded by MPST.
- 5.17101e-05 prot_Q16762 [extracellular] + pmet_HMR_6518 [cytosol] => pyruvate [cytosol] + thiocyanate [cytosol]. (No2), encoded by TST.
- 4.62963e-06 prot_P07195 [extracellular] + pmet_HMR_6519 [cytosol] => H+ [cytosol] + mercaptopyruvate [cytosol] + NADH [cytosol]. (No1), encoded by LDHB.
- 4.62963e-06 prot_Q8IX04 [extracellular] + pmet_HMR_6519 [cytosol] => H+ [cytosol] + mercaptopyruvate [cytosol] + NADH [cytosol]. (No2), encoded by UEVLD.
- 4.62963e-06 prot_P07864 [extracellular] + pmet_HMR_6519 [cytosol] => H+ [cytosol] + mercaptopyruvate [cytosol] + NADH [cytosol]. (No3), encoded by LDHC.
- 4.62963e-06 prot_Q6ZMR3 [extracellular] + pmet_HMR_6519 [cytosol] => H+ [cytosol] + mercaptopyruvate [cytosol] + NADH [cytosol]. (No4), encoded by LDHAL6A.
- 4.62963e-06 prot_Q9BYZ2 [extracellular] + pmet_HMR_6519 [cytosol] => H+ [cytosol] + mercaptopyruvate [cytosol] + NADH [cytosol]. (No5), encoded by LDHAL6B.
- 2.45821e-05 prot_P25325 [extracellular] + pmet_HMR_6520 [mitochondria] => sulfite [mitochondria] + thiocyanate [mitochondria]. (No1), encoded by MPST.
- 2.59605e-05 prot_Q16762 [extracellular] + pmet_HMR_6520 [mitochondria] => sulfite [mitochondria] + thiocyanate [mitochondria]. (No2), encoded by TST.
- 8.62664e-07 prot_P17174 [extracellular] + pmet_HMR_8066 [cytosol] => AKG [cytosol] + L-cysteate [cytosol]. (No1), encoded by GOT1.
- 6.31313e-07 prot_P00505 [extracellular] + pmet_HMR_8066 [cytosol] => AKG [cytosol] + L-cysteate [cytosol]. (No2), encoded by GOT2.
- pmet_HMR_8068 [cytosol] + 1.85185e-06 prot_P40925 [extracellular] => 3-sulfopyruvate [cytosol] + H+ [cytosol] + NADH [cytosol]. (No1), encoded by MDH1.
- 1.52877e-07 prot_Q5I0G3 [extracellular] + pmet_HMR_8068 [cytosol] => 3-sulfopyruvate [cytosol] + H+ [cytosol] + NADH [cytosol]. (No2), encoded by MDH1B.
- 0.0213675 prot_Q9UBC3 [extracellular] + pmet_HMR_8641 [nucleus] => DNA-5-methylcytosine [nucleus] + H+ [nucleus] + SAH [nucleus]. (No1), encoded by DNMT3B.
- 0.0213675 prot_O14717 [extracellular] + pmet_HMR_8641 [nucleus] => DNA-5-methylcytosine [nucleus] + H+ [nucleus] + SAH [nucleus]. (No2), encoded by TRDMT1.
- 0.0213675 prot_Q9Y6K1 [extracellular] + pmet_HMR_8641 [nucleus] => DNA-5-methylcytosine [nucleus] + H+ [nucleus] + SAH [nucleus]. (No3), encoded by DNMT3A.
- 0.0213675 prot_P26358 [extracellular] + pmet_HMR_8641 [nucleus] => DNA-5-methylcytosine [nucleus] + H+ [nucleus] + SAH [nucleus]. (No4), encoded by DNMT1.
- pmet_HMR_4116 [cytosol] + 4.14594e-07 prot_Q96SL4 [extracellular] => GSSG [cytosol] + 2 H2O [cytosol]. (No1), encoded by GPX7.
- pmet_HMR_4116 [cytosol] + 2.90259e-07 prot_Q06830 [extracellular] => GSSG [cytosol] + 2 H2O [cytosol]. (No2), encoded by PRDX1.
- 2.90259e-07 prot_P30041 [extracellular] + pmet_HMR_4116 [cytosol] => GSSG [cytosol] + 2 H2O [cytosol]. (No3), encoded by PRDX6.
- pmet_HMR_4116 [cytosol] + 2.90259e-07 prot_P30044 [extracellular] => GSSG [cytosol] + 2 H2O [cytosol]. (No4), encoded by PRDX5.
- pmet_HMR_4116 [cytosol] + 4.14594e-07 prot_Q8TED1 [extracellular] => GSSG [cytosol] + 2 H2O [cytosol]. (No5), encoded by GPX8.
- pmet_HMR_4116 [cytosol] + 2.90259e-07 prot_P30048 [extracellular] => GSSG [cytosol] + 2 H2O [cytosol]. (No6), encoded by PRDX3.
- pmet_HMR_4116 [cytosol] + 3.0525e-06 prot_P36969 [extracellular] => GSSG [cytosol] + 2 H2O [cytosol]. (No7), encoded by GPX4.
- pmet_HMR_4116 [cytosol] + 2.90259e-07 prot_P32119 [extracellular] => GSSG [cytosol] + 2 H2O [cytosol]. (No8), encoded by PRDX2.
- pmet_HMR_4116 [cytosol] + 4.14594e-07 prot_P18283 [extracellular] => GSSG [cytosol] + 2 H2O [cytosol]. (No9), encoded by GPX2.
- pmet_HMR_4116 [cytosol] + 4.14594e-07 prot_P59796 [extracellular] => GSSG [cytosol] + 2 H2O [cytosol]. (No10), encoded by GPX6.
- pmet_HMR_4116 [cytosol] + 4.14594e-07 prot_P22352 [extracellular] => GSSG [cytosol] + 2 H2O [cytosol]. (No11), encoded by GPX3.
- pmet_HMR_4116 [cytosol] + 4.14594e-07 prot_O75715 [extracellular] => GSSG [cytosol] + 2 H2O [cytosol]. (No12), encoded by GPX5.
- pmet_HMR_4116 [cytosol] + 4.14594e-07 prot_P07203 [extracellular] => GSSG [cytosol] + 2 H2O [cytosol]. (No13), encoded by GPX1.
- 4.14594e-07 prot_Q96SL4 [extracellular] + pmet_HMR_4121 [mitochondria] => GSSG [mitochondria] + 2 H2O [mitochondria]. (No1), encoded by GPX7.
- 2.90259e-07 prot_Q06830 [extracellular] + pmet_HMR_4121 [mitochondria] => GSSG [mitochondria] + 2 H2O [mitochondria]. (No2), encoded by PRDX1.
- 2.90259e-07 prot_P30041 [extracellular] + pmet_HMR_4121 [mitochondria] => GSSG [mitochondria] + 2 H2O [mitochondria]. (No3), encoded by PRDX6.
- 2.90259e-07 prot_P30044 [extracellular] + pmet_HMR_4121 [mitochondria] => GSSG [mitochondria] + 2 H2O [mitochondria]. (No4), encoded by PRDX5.
- 4.14594e-07 prot_Q8TED1 [extracellular] + pmet_HMR_4121 [mitochondria] => GSSG [mitochondria] + 2 H2O [mitochondria]. (No5), encoded by GPX8.
- 2.90259e-07 prot_P30048 [extracellular] + pmet_HMR_4121 [mitochondria] => GSSG [mitochondria] + 2 H2O [mitochondria]. (No6), encoded by PRDX3.
- 3.0525e-06 prot_P36969 [extracellular] + pmet_HMR_4121 [mitochondria] => GSSG [mitochondria] + 2 H2O [mitochondria]. (No7), encoded by GPX4.
- 2.90259e-07 prot_P32119 [extracellular] + pmet_HMR_4121 [mitochondria] => GSSG [mitochondria] + 2 H2O [mitochondria]. (No8), encoded by PRDX2.
- 4.14594e-07 prot_P18283 [extracellular] + pmet_HMR_4121 [mitochondria] => GSSG [mitochondria] + 2 H2O [mitochondria]. (No9), encoded by GPX2.
- 4.14594e-07 prot_P59796 [extracellular] + pmet_HMR_4121 [mitochondria] => GSSG [mitochondria] + 2 H2O [mitochondria]. (No10), encoded by GPX6.
- 4.14594e-07 prot_P22352 [extracellular] + pmet_HMR_4121 [mitochondria] => GSSG [mitochondria] + 2 H2O [mitochondria]. (No11), encoded by GPX3.
- 4.14594e-07 prot_O75715 [extracellular] + pmet_HMR_4121 [mitochondria] => GSSG [mitochondria] + 2 H2O [mitochondria]. (No12), encoded by GPX5.
- 4.14594e-07 prot_P07203 [extracellular] + pmet_HMR_4121 [mitochondria] => GSSG [mitochondria] + 2 H2O [mitochondria]. (No13), encoded by GPX1.
- pmet_HMR_4175 [cytosol] + 2.41546e-07 prot_P36269 [extracellular] => cys-gly [cytosol] + glutamate [cytosol]. (No1), encoded by GGT5.
- pmet_HMR_4175 [cytosol] + 2.41546e-07 prot_P19440 [extracellular] => cys-gly [cytosol] + glutamate [cytosol]. (No2), encoded by GGT1.
- pmet_HMR_4175 [cytosol] + 2.41546e-07 prot_Q14390 [extracellular] => cys-gly [cytosol] + glutamate [cytosol]. (No3), encoded by GGTLC2.
- pmet_HMR_4175 [cytosol] + 2.41546e-07 prot_Q9UJ14 [extracellular] => cys-gly [cytosol] + glutamate [cytosol]. (No4), encoded by GGT7.
- pmet_HMR_4175 [cytosol] + 2.41546e-07 prot_P36268 [extracellular] => cys-gly [cytosol] + glutamate [cytosol]. (No5), encoded by ENSG00000133475.
- pmet_HMR_4175 [cytosol] + 2.41546e-07 prot_Q6P531 [extracellular] => cys-gly [cytosol] + glutamate [cytosol]. (No6), encoded by GGT6.
- pmet_HMR_4324 [cytosol] + 3.38753e-05 prot_P48506 [extracellular] => ADP [cytosol] + gamma-glutamyl-cysteine [cytosol] + Pi [cytosol]. (No1), encoded by GCLC.
- pmet_HMR_4324 [cytosol] + 3.38753e-05 prot_P48507 [extracellular] => ADP [cytosol] + gamma-glutamyl-cysteine [cytosol] + Pi [cytosol]. (No2), encoded by GCLM.
- pmet_HMR_4328 [cytosol] + 2.34808e-06 prot_P28838 [extracellular] => cysteine [cytosol] + glycine [cytosol]. (No1), encoded by LAP3.
- pmet_HMR_4328 [cytosol] + 1.97006e-06 prot_P55786 [extracellular] => cysteine [cytosol] + glycine [cytosol]. (No2), encoded by NPEPPS.
- pmet_HMR_4328 [cytosol] + 9.16758e-07 prot_P15144 [extracellular] => cysteine [cytosol] + glycine [cytosol]. (No3), encoded by ANPEP.
- pmet_HMR_4708 [cytosol] + 1.51791e-05 prot_O75223 [extracellular] => 5-oxoproline [cytosol] + cysteine [cytosol]. (No1), encoded by GGCT.
- pmet_HMR_4708 [cytosol] + 1.51791e-05 prot_Q9BVM4 [extracellular] => 5-oxoproline [cytosol] + cysteine [cytosol]. (No2), encoded by GGACT.
- 2.41546e-07 prot_P36269 [extracellular] + pmet_HMR_8769 [cytosol] => (5-L-glutamyl)-L-amino acid [extracellular] + cys-gly [extracellular]. (No1), encoded by GGT5.
- 2.41546e-07 prot_P19440 [extracellular] + pmet_HMR_8769 [cytosol] => (5-L-glutamyl)-L-amino acid [extracellular] + cys-gly [extracellular]. (No2), encoded by GGT1.
- 2.41546e-07 prot_Q9UJ14 [extracellular] + pmet_HMR_8769 [cytosol] => (5-L-glutamyl)-L-amino acid [extracellular] + cys-gly [extracellular]. (No3), encoded by GGT7.
- 2.41546e-07 prot_Q6P531 [extracellular] + pmet_HMR_8769 [cytosol] => (5-L-glutamyl)-L-amino acid [extracellular] + cys-gly [extracellular]. (No4), encoded by GGT6.
- 1.51791e-05 prot_O75223 [extracellular] + pmet_HMR_8770 [extracellular] => 5-oxoproline [cytosol] + alanine [cytosol]. (No1), encoded by GGCT.
- 1.51791e-05 prot_Q9BVM4 [extracellular] + pmet_HMR_8770 [extracellular] => 5-oxoproline [cytosol] + alanine [cytosol]. (No2), encoded by GGACT.
- 7.48727e-05 prot_P51648 [extracellular] + pmet_HMR_4079 [cytosol] => beta-alanine [cytosol] + H+ [cytosol] + NADPH [cytosol]. (No1), encoded by ALDH3A2.
- 7.48727e-05 prot_P05091 [extracellular] + pmet_HMR_4079 [cytosol] => beta-alanine [cytosol] + H+ [cytosol] + NADPH [cytosol]. (No2), encoded by ALDH2.
- 7.48727e-05 prot_P30837 [extracellular] + pmet_HMR_4079 [cytosol] => beta-alanine [cytosol] + H+ [cytosol] + NADPH [cytosol]. (No3), encoded by ALDH1B1.
- 7.48727e-05 prot_P49189 [extracellular] + pmet_HMR_4079 [cytosol] => beta-alanine [cytosol] + H+ [cytosol] + NADPH [cytosol]. (No4), encoded by ALDH9A1.
- 1.00644e-06 prot_P49419 [extracellular] + pmet_HMR_4079 [cytosol] => beta-alanine [cytosol] + H+ [cytosol] + NADPH [cytosol]. (No5), encoded by ALDH7A1.
- 4.48029e-06 prot_Q96KP4 [extracellular] + pmet_HMR_4427 [cytosol] => beta-alanine [cytosol] + histidine [cytosol]. (No1), encoded by CNDP2.
- 2.01288e-06 prot_Q96KN2 [extracellular] + pmet_HMR_4427 [cytosol] => beta-alanine [cytosol] + histidine [cytosol]. (No2), encoded by CNDP1.
- 7.93651e-05 prot_P51648 [extracellular] + pmet_HMR_4688 [mitochondria] => 4-aminobutyrate [mitochondria] + H+ [mitochondria] + NADH [mitochondria]. (No1), encoded by ALDH3A2.
- 7.93651e-05 prot_P05091 [extracellular] + pmet_HMR_4688 [mitochondria] => 4-aminobutyrate [mitochondria] + H+ [mitochondria] + NADH [mitochondria]. (No2), encoded by ALDH2.
- 7.93651e-05 prot_P30837 [extracellular] + pmet_HMR_4688 [mitochondria] => 4-aminobutyrate [mitochondria] + H+ [mitochondria] + NADH [mitochondria]. (No3), encoded by ALDH1B1.
- 7.93651e-05 prot_P49189 [extracellular] + pmet_HMR_4688 [mitochondria] => 4-aminobutyrate [mitochondria] + H+ [mitochondria] + NADH [mitochondria]. (No4), encoded by ALDH9A1.
- 7.93651e-05 prot_P49419 [extracellular] + pmet_HMR_4688 [mitochondria] => 4-aminobutyrate [mitochondria] + H+ [mitochondria] + NADH [mitochondria]. (No5), encoded by ALDH7A1.
- 2.38368e-06 prot_P40939 [extracellular] + pmet_HMR_4735 [mitochondria] => 3-hydroxypropionyl-CoA [mitochondria]. (No1), encoded by HADHA.
- 4.90167e-08 prot_P30084 [extracellular] + pmet_HMR_4735 [mitochondria] => 3-hydroxypropionyl-CoA [mitochondria]. (No2), encoded by ECHS1.
- 9.50643e-09 prot_P19801 [extracellular] + pmet_HMR_7992 [cytosol] => 3-amino-propanal [cytosol] + H2O2 [cytosol] + NH3 [cytosol]. (No1), encoded by AOC1.
- 2.52525e-06 prot_Q16853 [extracellular] + pmet_HMR_7992 [cytosol] => 3-amino-propanal [cytosol] + H2O2 [cytosol] + NH3 [cytosol]. (No2), encoded by AOC3.
- 2.52525e-06 prot_O75106 [extracellular] + pmet_HMR_7992 [cytosol] => 3-amino-propanal [cytosol] + H2O2 [cytosol] + NH3 [cytosol]. (No3), encoded by AOC2.
- 7.93651e-05 prot_P51648 [extracellular] + pmet_HMR_7993 [cytosol] => beta-alanine [cytosol] + H+ [cytosol] + NADH [cytosol]. (No1), encoded by ALDH3A2.
- 7.93651e-05 prot_P05091 [extracellular] + pmet_HMR_7993 [cytosol] => beta-alanine [cytosol] + H+ [cytosol] + NADH [cytosol]. (No2), encoded by ALDH2.
- 7.93651e-05 prot_P30837 [extracellular] + pmet_HMR_7993 [cytosol] => beta-alanine [cytosol] + H+ [cytosol] + NADH [cytosol]. (No3), encoded by ALDH1B1.
- 7.93651e-05 prot_P49189 [extracellular] + pmet_HMR_7993 [cytosol] => beta-alanine [cytosol] + H+ [cytosol] + NADH [cytosol]. (No4), encoded by ALDH9A1.
- 7.93651e-05 prot_P49419 [extracellular] + pmet_HMR_7993 [cytosol] => beta-alanine [cytosol] + H+ [cytosol] + NADH [cytosol]. (No5), encoded by ALDH7A1.
- 6.31313e-05 prot_O43252 [extracellular] + pmet_HMR_7128 [cytosol] => adenylylselenate [cytosol] + PPi [cytosol]. (No1), encoded by PAPSS1.
- 6.31313e-05 prot_O95340 [extracellular] + pmet_HMR_7128 [cytosol] => adenylylselenate [cytosol] + PPi [cytosol]. (No2), encoded by PAPSS2.
- 6.31313e-05 prot_O43252 [extracellular] + pmet_HMR_7129 [cytosol] => 3-phosphoadenylylselenate [cytosol] + ADP [cytosol]. (No1), encoded by PAPSS1.
- 6.31313e-05 prot_O95340 [extracellular] + pmet_HMR_7129 [cytosol] => 3-phosphoadenylylselenate [cytosol] + ADP [cytosol]. (No2), encoded by PAPSS2.
- 2.5025e-05 prot_Q9NNW7 [extracellular] + pmet_HMR_7131 [cytosol] => 3 H2O [cytosol] + 3 NADP+ [cytosol] + selenide [cytosol]. (No1), encoded by TXNRD2.
- 2.5025e-05 prot_Q86VQ6 [extracellular] + pmet_HMR_7131 [cytosol] => 3 H2O [cytosol] + 3 NADP+ [cytosol] + selenide [cytosol]. (No2), encoded by TXNRD3.
- 2.5025e-05 prot_Q16881 [extracellular] + pmet_HMR_7131 [cytosol] => 3 H2O [cytosol] + 3 NADP+ [cytosol] + selenide [cytosol]. (No3), encoded by TXNRD1.
- 4.16708e-08 prot_P23526 [extracellular] + pmet_HMR_7136 [cytosol] => adenosine [cytosol] + selenohomocysteine [cytosol]. (No1), encoded by AHCY.
- 4.16708e-08 prot_Q96HN2 [extracellular] + pmet_HMR_7136 [cytosol] => adenosine [cytosol] + selenohomocysteine [cytosol]. (No2), encoded by AHCYL2.
- 4.16708e-08 prot_O43865 [extracellular] + pmet_HMR_7136 [cytosol] => adenosine [cytosol] + selenohomocysteine [cytosol]. (No3), encoded by AHCYL1.
- pmet_HMR_7138 [cytosol] + 1.17702e-05 prot_P31513 [extracellular] => H2O [cytosol] + NADP+ [cytosol] + selenomethionine-se-oxide [cytosol]. (No1), encoded by FMO3.
- pmet_HMR_7138 [cytosol] + 1.17702e-05 prot_Q01740 [extracellular] => H2O [cytosol] + NADP+ [cytosol] + selenomethionine-se-oxide [cytosol]. (No2), encoded by FMO1.
- pmet_HMR_7138 [cytosol] + 1.17702e-05 prot_P31512 [extracellular] => H2O [cytosol] + NADP+ [cytosol] + selenomethionine-se-oxide [cytosol]. (No3), encoded by FMO4.
- pmet_HMR_7138 [cytosol] + 1.17702e-05 prot_Q99518 [extracellular] => H2O [cytosol] + NADP+ [cytosol] + selenomethionine-se-oxide [cytosol]. (No4), encoded by FMO2.
- pmet_HMR_7138 [cytosol] + 1.17702e-05 prot_P49326 [extracellular] => H2O [cytosol] + NADP+ [cytosol] + selenomethionine-se-oxide [cytosol]. (No5), encoded by FMO5.
- 3.14584 prot_Q9NZL9 [extracellular] + pmet_HMR_7139 [cytosol] => Pi [cytosol] + PPi [cytosol] + se-adenosylselenomethionine [cytosol]. (No1), encoded by MAT2B.
- 3.14584 prot_Q00266 [extracellular] + pmet_HMR_7139 [cytosol] => Pi [cytosol] + PPi [cytosol] + se-adenosylselenomethionine [cytosol]. (No2), encoded by MAT1A.
- 3.14584 prot_P31153 [extracellular] + pmet_HMR_7139 [cytosol] => Pi [cytosol] + PPi [cytosol] + se-adenosylselenomethionine [cytosol]. (No3), encoded by MAT2A.
- 0.0213675 prot_Q9UBC3 [extracellular] + pmet_HMR_8640 [nucleus] => DNA-5-methylcytosine [nucleus] + H+ [nucleus] + se-adenosyl-L-selenohomocysteine [nucleus]. (No1), encoded by DNMT3B.
- 0.0213675 prot_O14717 [extracellular] + pmet_HMR_8640 [nucleus] => DNA-5-methylcytosine [nucleus] + H+ [nucleus] + se-adenosyl-L-selenohomocysteine [nucleus]. (No2), encoded by TRDMT1.
- 0.0213675 prot_Q9Y6K1 [extracellular] + pmet_HMR_8640 [nucleus] => DNA-5-methylcytosine [nucleus] + H+ [nucleus] + se-adenosyl-L-selenohomocysteine [nucleus]. (No3), encoded by DNMT3A.
- 0.0213675 prot_P26358 [extracellular] + pmet_HMR_8640 [nucleus] => DNA-5-methylcytosine [nucleus] + H+ [nucleus] + se-adenosyl-L-selenohomocysteine [nucleus]. (No4), encoded by DNMT1.
- 2.95508e-05 prot_P21953 [extracellular] + pmet_HMR_3748 [mitochondria] => CO2 [mitochondria] + H+ [mitochondria] + isobutyryl-CoA [mitochondria] + NADH [mitochondria]. (No1), encoded by BCKDHB.
- 2.95508e-05 prot_P12694 [extracellular] + pmet_HMR_3748 [mitochondria] => CO2 [mitochondria] + H+ [mitochondria] + isobutyryl-CoA [mitochondria] + NADH [mitochondria]. (No2), encoded by BCKDHA.
- 6.82501e-06 prot_P16219 [extracellular] + pmet_HMR_3751 [mitochondria] => methacrylyl-CoA [mitochondria] + ubiquinol [mitochondria]. (No1), encoded by ACADS.
- 6.82501e-06 prot_P45954 [extracellular] + pmet_HMR_3751 [mitochondria] => methacrylyl-CoA [mitochondria] + ubiquinol [mitochondria]. (No2), encoded by ACADSB.
- 2.38368e-06 prot_P40939 [extracellular] + pmet_HMR_3753 [mitochondria] => 3-hydroxyisobutyryl-CoA [mitochondria]. (No1), encoded by HADHA.
- 4.90167e-08 prot_P30084 [extracellular] + pmet_HMR_3753 [mitochondria] => 3-hydroxyisobutyryl-CoA [mitochondria]. (No2), encoded by ECHS1.
- 7.93651e-05 prot_P51648 [extracellular] + pmet_HMR_3759 [mitochondria] => H+ [mitochondria] + methylmalonate [mitochondria] + NADH [mitochondria]. (No1), encoded by ALDH3A2.
- 7.93651e-05 prot_P05091 [extracellular] + pmet_HMR_3759 [mitochondria] => H+ [mitochondria] + methylmalonate [mitochondria] + NADH [mitochondria]. (No2), encoded by ALDH2.
- 7.93651e-05 prot_P30837 [extracellular] + pmet_HMR_3759 [mitochondria] => H+ [mitochondria] + methylmalonate [mitochondria] + NADH [mitochondria]. (No3), encoded by ALDH1B1.
- 9.25926e-06 prot_Q06278 [extracellular] + pmet_HMR_3759 [mitochondria] => H+ [mitochondria] + methylmalonate [mitochondria] + NADH [mitochondria]. (No4), encoded by AOX1.
- 7.93651e-05 prot_P49189 [extracellular] + pmet_HMR_3759 [mitochondria] => H+ [mitochondria] + methylmalonate [mitochondria] + NADH [mitochondria]. (No5), encoded by ALDH9A1.
- 7.93651e-05 prot_P49419 [extracellular] + pmet_HMR_3759 [mitochondria] => H+ [mitochondria] + methylmalonate [mitochondria] + NADH [mitochondria]. (No6), encoded by ALDH7A1.
- 2.95508e-05 prot_P21953 [extracellular] + pmet_HMR_3767 [mitochondria] => CO2 [mitochondria] + H+ [mitochondria] + isovaleryl-CoA [mitochondria] + NADH [mitochondria]. (No1), encoded by BCKDHB.
- 2.95508e-05 prot_P12694 [extracellular] + pmet_HMR_3767 [mitochondria] => CO2 [mitochondria] + H+ [mitochondria] + isovaleryl-CoA [mitochondria] + NADH [mitochondria]. (No2), encoded by BCKDHA.
- pmet_HMR_3773 [mitochondria] + 6.94444e-05 prot_Q96RQ3 [extracellular] => 3-methylglutaconyl-CoA [mitochondria] + ADP [mitochondria] + Pi [mitochondria]. (No1), encoded by MCCC1.
- pmet_HMR_3773 [mitochondria] + 6.94444e-05 prot_Q9HCC0 [extracellular] => 3-methylglutaconyl-CoA [mitochondria] + ADP [mitochondria] + Pi [mitochondria]. (No2), encoded by MCCC2.
- 2.95508e-05 prot_P21953 [extracellular] + pmet_HMR_3780 [mitochondria] => 2-methylbutyryl-CoA [mitochondria] + CO2 [mitochondria] + H+ [mitochondria] + NADH [mitochondria]. (No1), encoded by BCKDHB.
- 2.95508e-05 prot_P12694 [extracellular] + pmet_HMR_3780 [mitochondria] => 2-methylbutyryl-CoA [mitochondria] + CO2 [mitochondria] + H+ [mitochondria] + NADH [mitochondria]. (No2), encoded by BCKDHA.
- 6.82501e-06 prot_P16219 [extracellular] + pmet_HMR_3783 [mitochondria] => tiglyl-CoA [mitochondria] + ubiquinol [mitochondria]. (No1), encoded by ACADS.
- 6.82501e-06 prot_P45954 [extracellular] + pmet_HMR_3783 [mitochondria] => tiglyl-CoA [mitochondria] + ubiquinol [mitochondria]. (No2), encoded by ACADSB.
- 2.38368e-06 prot_P40939 [extracellular] + pmet_HMR_3785 [mitochondria] => (S)-3-hydroxy-2-methylbutyryl-CoA [mitochondria]. (No1), encoded by HADHA.
- 4.90167e-08 prot_P30084 [extracellular] + pmet_HMR_3785 [mitochondria] => (S)-3-hydroxy-2-methylbutyryl-CoA [mitochondria]. (No2), encoded by ECHS1.
- 2.95508e-08 prot_Q9H6R3 [extracellular] + pmet_HMR_3796 [mitochondria] => CoA [mitochondria] + propinol adenylate [mitochondria]. (No1), encoded by ACSS3.
- 2.95508e-08 prot_Q9NR19 [extracellular] + pmet_HMR_3796 [mitochondria] => CoA [mitochondria] + propinol adenylate [mitochondria]. (No2), encoded by ACSS2.
- 2.95508e-08 prot_Q9NUB1 [extracellular] + pmet_HMR_3796 [mitochondria] => CoA [mitochondria] + propinol adenylate [mitochondria]. (No3), encoded by ACSS1.
- 1.52877e-07 prot_Q99714 [extracellular] + pmet_HMR_3823 [mitochondria] => 2-methylacetoacetyl-CoA [mitochondria] + H+ [mitochondria] + NADH [mitochondria]. (No1), encoded by HSD17B10.
- 1.52877e-07 prot_Q16836 [extracellular] + pmet_HMR_3823 [mitochondria] => 2-methylacetoacetyl-CoA [mitochondria] + H+ [mitochondria] + NADH [mitochondria]. (No2), encoded by HADH.
- 2.95508e-05 prot_P21953 [extracellular] + pmet_HMR_6416 [mitochondria] => CO2 [mitochondria] + S-(2-methylpropanoyl)-dihydrolipoamide [mitochondria]. (No1), encoded by BCKDHB.
- 2.95508e-05 prot_P12694 [extracellular] + pmet_HMR_6416 [mitochondria] => CO2 [mitochondria] + S-(2-methylpropanoyl)-dihydrolipoamide [mitochondria]. (No2), encoded by BCKDHA.
- pmet_HMR_3988 [lysosome] + 2.00321e-07 prot_P07686 [extracellular] => 2 N-acetylglucosamine [lysosome]. (No1), encoded by HEXB.
- pmet_HMR_3988 [lysosome] + 2.00321e-07 prot_Q8WVB3 [extracellular] => 2 N-acetylglucosamine [lysosome]. (No2), encoded by HEXD.
- pmet_HMR_3988 [lysosome] + 2.00321e-07 prot_P06865 [extracellular] => 2 N-acetylglucosamine [lysosome]. (No3), encoded by HEXA.
- pmet_HMR_4158 [cytosol] + 7.86906e-05 prot_Q16222 [extracellular] => PPi [cytosol] + UDP-N-acetylglucosamine [cytosol]. (No1), encoded by UAP1.
- pmet_HMR_4158 [cytosol] + 1.12007 prot_Q3KQV9 [extracellular] => PPi [cytosol] + UDP-N-acetylglucosamine [cytosol]. (No2), encoded by UAP1L1.
- pmet_HMR_4299 [cytosol] + 1.06838e-06 prot_P46926 [extracellular] => fructose-6-phosphate [cytosol] + NH3 [cytosol]. (No1), encoded by GNPDA1.
- pmet_HMR_4299 [cytosol] + 1.06838e-06 prot_Q8TDQ7 [extracellular] => fructose-6-phosphate [cytosol] + NH3 [cytosol]. (No2), encoded by GNPDA2.
- pmet_HMR_4300 [cytosol] + 7.82473e-06 prot_O94808 [extracellular] => glucosamine-6-phosphate [cytosol] + glutamate [cytosol]. (No1), encoded by GFPT2.
- pmet_HMR_4300 [cytosol] + 7.82473e-06 prot_Q06210 [extracellular] => glucosamine-6-phosphate [cytosol] + glutamate [cytosol]. (No2), encoded by GFPT1.
- 4.06108e-06 prot_P35557 [extracellular] + pmet_HMR_4494 [cytosol] => ADP [cytosol] + glucosamine-6-phosphate [cytosol]. (No1), encoded by GCK.
- 4.45871e-06 prot_Q2TB90 [extracellular] + pmet_HMR_4494 [cytosol] => ADP [cytosol] + glucosamine-6-phosphate [cytosol]. (No2), encoded by HKDC1.
- 4.45871e-06 prot_P19367 [extracellular] + pmet_HMR_4494 [cytosol] => ADP [cytosol] + glucosamine-6-phosphate [cytosol]. (No3), encoded by HK1.
- 4.45871e-06 prot_P52789 [extracellular] + pmet_HMR_4494 [cytosol] => ADP [cytosol] + glucosamine-6-phosphate [cytosol]. (No4), encoded by HK2.
- 4.45871e-06 prot_P52790 [extracellular] + pmet_HMR_4494 [cytosol] => ADP [cytosol] + glucosamine-6-phosphate [cytosol]. (No5), encoded by HK3.
- pmet_HMR_8375 [cytosol] + 9.25926e-05 prot_Q9H8J5 [extracellular] => N-acetylglucosamine [cytosol]. (No1), encoded by MANSC1.
- pmet_HMR_8375 [cytosol] + 9.25926e-05 prot_P36222 [extracellular] => N-acetylglucosamine [cytosol]. (No2), encoded by CHI3L1.
- pmet_HMR_8375 [cytosol] + 9.25926e-05 prot_Q13231 [extracellular] => N-acetylglucosamine [cytosol]. (No3), encoded by CHIT1.
- pmet_HMR_8375 [cytosol] + 9.25926e-05 prot_Q9BZP6 [extracellular] => N-acetylglucosamine [cytosol]. (No4), encoded by CHIA.
- pmet_HMR_5130 [cytosol] + 3.6075e-05 prot_P54577 [extracellular] => AMP [cytosol] + L-tyrosyl-tRNA(tyr) [cytosol] + PPi [cytosol]. (No1), encoded by YARS1.
- pmet_HMR_5130 [cytosol] + 3.6075e-05 prot_Q9Y2Z4 [extracellular] => AMP [cytosol] + L-tyrosyl-tRNA(tyr) [cytosol] + PPi [cytosol]. (No2), encoded by YARS2.
- pmet_HMR_5131 [cytosol] + 2.31481e-06 prot_P49588 [extracellular] => AMP [cytosol] + L-alanyl-tRNA(ala) [cytosol] + PPi [cytosol]. (No1), encoded by AARS1.
- pmet_HMR_5131 [cytosol] + 2.31481e-06 prot_Q5JTZ9 [extracellular] => AMP [cytosol] + L-alanyl-tRNA(ala) [cytosol] + PPi [cytosol]. (No2), encoded by AARS2.
- pmet_HMR_5132 [cytosol] + 1.79211e-05 prot_P54136 [extracellular] => AMP [cytosol] + L-arginyl-tRNA(arg) [cytosol] + PPi [cytosol]. (No1), encoded by RARS1.
- pmet_HMR_5132 [cytosol] + 1.79211e-05 prot_Q5T160 [extracellular] => AMP [cytosol] + L-arginyl-tRNA(arg) [cytosol] + PPi [cytosol]. (No2), encoded by RARS2.
- pmet_HMR_5133 [cytosol] + 2.75028e-05 prot_O43776 [extracellular] => AMP [cytosol] + L-asparaginyl-tRNA(asn) [cytosol] + PPi [cytosol]. (No1), encoded by NARS1.